One subsystem of SRR9275128.asm1 (Gibbons-Lab/2021_microbiome_course_data), a genome-scale metabolic model of an organism or community that the file does not name: 3 reactions and 1 gene.
The model file names no subsystems; reactions are grouped by the subsystem or pathway that their identifiers have in BiGG, VMH, KEGG or MetaCyc, so a group may be only a fragment of its pathway.

1. Mannase
   H2O + Mannotetraose => D-Mannose + Mannotriose (beta-1,4)  (cytosol)
   Genes: k141_30_5

2. Mannase
   H2O + Mannotriose (beta-1,4) => D-Mannose + Mannobiose (beta-1,4)  (cytosol)
   Genes: k141_30_5

3. Mannase
   H2O + Mannobiose (beta-1,4) => 2 D-Mannose  (cytosol)
   Genes: k141_30_5

Subsystem: Mannan Metabolism